One subsystem of AGORA2 Bacillus cereus VD142, a genome-scale metabolic model of Bacillus cereus VD142, version 2.01: 9 reactions and 44 genes.

- 3,4-Dihydroxymandelaldehyde + H+ + NADH <=> 3,4-Dihydroxyphenylethyleneglycol + NAD+ in the cytosol. 3, 4-Dihydroxyphenylethyleneglycol:NAD+ Oxidoreductase (EC 1.1.1.1), encoded by WP_002085251.1 or WP_002087652.1 or IC3_RS06825 or WP_002087214.1 or IC3_RS14270 or WP_002085896.1 or IC3_RS19240 or WP_002087840.1 or IC3_RS22575.
- Maleylpyruvate <=> 3-Fumarylpyruvate in the cytosol. 3-Maleylpyruvate cis-trans-isomerase, encoded by WP_002090294.1 or WP_002030275.1 or WP_002087171.1 or WP_002031835.1.
- NAD+ + Prephenate => 3-(4-hydroxyphenyl)pyruvate + CO2 + NADH in the cytosol. prephenate dehydrogenase (EC 1.3.1.12), encoded by 718224.3.413_15.peg.
- 3-(4-hydroxyphenyl)pyruvate + O2 => CO2 + homogentisate in the cytosol. 4-Hydroxyphenylpyruvate:Oxygen Oxidoreductase (EC 1.13.11.27), encoded by (WP_002091386.1 or IC3_RS27095) or (IC3_RS27095 or WP_002091386.1).
- homogentisate + O2 => 4-maleylacetoacetate + H+ in the cytosol. Homogentisate:Oxygen 1, 2-Oxidoreductase (Decyclizing) (EC 1.13.11.5), encoded by IC3_RS27085 or WP_002091384.1.
- 2 3-(4-hydroxyphenyl)pyruvate + O2 => 2 4-hydroxyphenylacetate + 2 CO2 in the cytosol. 4-Hydroxyphenylpyruvate:oxygen oxidoreductase (decarboxylating), encoded by WP_002085688.1.
- 2-Oxoglutarate + L-tyrosine <=> 3-(4-hydroxyphenyl)pyruvate + L-glutamate in the cytosol. Tyrosine Transaminase (EC 2.6.1.1, 2.6.1.5, 2.6.1.57, 2.6.1.9), encoded by 718224.3.1354_21.peg or 718224.3.1757_16_21.peg or 718224.3.1757_16_21.peg or 718224.3.1786_17_20.peg or 718224.3.1786_17_20.peg or 718224.3.2913_21.peg or 718224.3.331_21.peg or 718224.3.4095_21.peg or 718224.3.4100_21.peg or 718224.3.412_17_20.peg or 718224.3.412_17_20.peg or 718224.3.656_21.peg or 718224.3.710_21.peg or 718224.3.778_21.peg or 718224.3.787_21.peg.
- NADP+ + Prephenate => 3-(4-hydroxyphenyl)pyruvate + CO2 + NADPH in the cytosol. PrephenateNADP+ oxidoreductase(decarboxylating) (EC 1.3.1.13), encoded by WP_002084896.1 or IC3_RS17920.
- ATP + H+ + Protein tyrosine <=> Protein Tyrosine Phosphate + ADP in the cytosol. ATP:[protein]-L-tyrosine O-phosphotransferase (receptor-type), encoded by WP_002084575.1 or WP_002090180.1 or WP_002089860.1 or WP_002088778.1 or WP_002090973.1 or WP_000902013.1 or WP_002087141.1 or WP_002087511.1 or WP_002084561.1 or WP_002090191.1 or WP_002010850.1.

Subsystem: Tyrosine metabolism